Pathway: Fatty acid metabolism - Plasmodium reichenowi
KEGG pathway prei01212
Organism: Plasmodium reichenowi (Eukaryotes > Protists > Alveolates > Apicomplexans)
Projected from a reference pathway through KEGG orthologs, so not all of it need apply to this organism.
Class: Pathway map

Fatty acid biosynthesis, elongation (module M00083, complete in this genome)
(1) Acetyl-[acyl-carrier protein] + Malonyl-[acyl-carrier protein] => Acetoacetyl-[acp]. Acetyl-[acyl-carrier protein] + Malonyl-[acyl-carrier protein] <=> Acetoacetyl-[acp] + CO2 + Acyl-carrier protein (R04355, EC 2.3.1.179). Catalysed by 3-oxoacyl-[acyl-carrier-protein] synthase II: PRSY57_0624700.
(2) Acetoacetyl-[acp] => (3R)-3-Hydroxybutanoyl-[acyl-carrier protein]. (3R)-3-Hydroxybutanoyl-[acyl-carrier protein] + NADP+ <=> Acetoacetyl-[acp] + NADPH + H+ (R04533, EC 1.1.1.100). Catalysed by 3-oxoacyl-[acyl-carrier protein] reductase: PRSY57_0920900.
(3) (3R)-3-Hydroxybutanoyl-[acyl-carrier protein] => But-2-enoyl-[acyl-carrier protein]. (3R)-3-Hydroxybutanoyl-[acyl-carrier protein] <=> But-2-enoyl-[acyl-carrier protein] + H2O (R04428, EC 4.2.1.59). Catalysed by 3-hydroxyacyl-[acyl-carrier-protein] dehydratase: PRSY57_0019100.
(4) But-2-enoyl-[acyl-carrier protein] => Butyryl-[acp]. Butyryl-[acp] + NAD+ <=> But-2-enoyl-[acyl-carrier protein] + NADH + H+ (R04429, EC 1.3.1.9). Catalysed by enoyl-[acyl-carrier protein] reductase I: PRSY57_0613800. Alternatively: Butyryl-[acp] + NADP+ <=> But-2-enoyl-[acyl-carrier protein] + NADPH + H+ (R04430, EC 1.3.1.10). Catalysed by enoyl-[acyl-carrier protein] reductase I: PRSY57_0613800.
(5) Butyryl-[acp] + Malonyl-[acyl-carrier protein] => 3-Oxohexanoyl-[acp]. Butyryl-[acp] + Malonyl-[acyl-carrier protein] <=> 3-Oxohexanoyl-[acp] + CO2 + Acyl-carrier protein (R04952, EC 2.3.1.179). Catalysed by 3-oxoacyl-[acyl-carrier-protein] synthase II: PRSY57_0624700.
(6) 3-Oxohexanoyl-[acp] => (3R)-3-Hydroxyhexanoyl-[acyl-carrier protein]. (3R)-3-Hydroxyhexanoyl-[acyl-carrier protein] + NADP+ <=> 3-Oxohexanoyl-[acp] + NADPH + H+ (R04953, EC 1.1.1.100). Catalysed by 3-oxoacyl-[acyl-carrier protein] reductase: PRSY57_0920900.
(7) (3R)-3-Hydroxyhexanoyl-[acyl-carrier protein] => trans-Hex-2-enoyl-[acp]. (3R)-3-Hydroxyhexanoyl-[acyl-carrier protein] <=> trans-Hex-2-enoyl-[acp] + H2O (R04954, EC 4.2.1.59). Catalysed by 3-hydroxyacyl-[acyl-carrier-protein] dehydratase: PRSY57_0019100.
(8) trans-Hex-2-enoyl-[acp] => Hexanoyl-[acp]. Hexanoyl-[acp] + NAD+ <=> trans-Hex-2-enoyl-[acp] + NADH + H+ (R04955, EC 1.3.1.9). Catalysed by enoyl-[acyl-carrier protein] reductase I: PRSY57_0613800. Alternatively: Hexanoyl-[acp] + NADP+ <=> trans-Hex-2-enoyl-[acp] + NADPH + H+ (R04956, EC 1.3.1.10). Catalysed by enoyl-[acyl-carrier protein] reductase I: PRSY57_0613800.
(9) Hexanoyl-[acp] + Malonyl-[acyl-carrier protein] => 3-Oxooctanoyl-[acp]. Hexanoyl-[acp] + Malonyl-[acyl-carrier protein] <=> 3-Oxooctanoyl-[acp] + CO2 + Acyl-carrier protein (R04957, EC 2.3.1.179). Catalysed by 3-oxoacyl-[acyl-carrier-protein] synthase II: PRSY57_0624700.
(10) 3-Oxooctanoyl-[acp] => (3R)-3-Hydroxyoctanoyl-[acyl-carrier protein]. (3R)-3-Hydroxyoctanoyl-[acyl-carrier protein] + NADP+ <=> 3-Oxooctanoyl-[acp] + NADPH + H+ (R04536, EC 1.1.1.100). Catalysed by 3-oxoacyl-[acyl-carrier protein] reductase: PRSY57_0920900.
(11) (3R)-3-Hydroxyoctanoyl-[acyl-carrier protein] => trans-Oct-2-enoyl-[acp]. (3R)-3-Hydroxyoctanoyl-[acyl-carrier protein] <=> trans-Oct-2-enoyl-[acp] + H2O (R04537, EC 4.2.1.59). Catalysed by 3-hydroxyacyl-[acyl-carrier-protein] dehydratase: PRSY57_0019100.
(12) trans-Oct-2-enoyl-[acp] => Octanoyl-[acp]. Octanoyl-[acp] + NAD+ <=> trans-Oct-2-enoyl-[acp] + NADH + H+ (R04958, EC 1.3.1.9). Catalysed by enoyl-[acyl-carrier protein] reductase I: PRSY57_0613800. Alternatively: Octanoyl-[acp] + NADP+ <=> trans-Oct-2-enoyl-[acp] + NADPH + H+ (R04959, EC 1.3.1.10). Catalysed by enoyl-[acyl-carrier protein] reductase I: PRSY57_0613800.
(13) Octanoyl-[acp] + Malonyl-[acyl-carrier protein] => 3-Oxodecanoyl-[acp]. Octanoyl-[acp] + Malonyl-[acyl-carrier protein] <=> 3-Oxodecanoyl-[acp] + CO2 + Acyl-carrier protein (R04960, EC 2.3.1.179). Catalysed by 3-oxoacyl-[acyl-carrier-protein] synthase II: PRSY57_0624700.
(14) 3-Oxodecanoyl-[acp] => (3R)-3-Hydroxydecanoyl-[acyl-carrier protein]. (3R)-3-Hydroxydecanoyl-[acyl-carrier protein] + NADP+ <=> 3-Oxodecanoyl-[acp] + NADPH (R04534, EC 1.1.1.100). Catalysed by 3-oxoacyl-[acyl-carrier protein] reductase: PRSY57_0920900.
(15) (3R)-3-Hydroxydecanoyl-[acyl-carrier protein] => trans-Dec-2-enoyl-[acp]. (3R)-3-Hydroxydecanoyl-[acyl-carrier protein] <=> trans-Dec-2-enoyl-[acp] + H2O (R04535, EC 4.2.1.59). Catalysed by 3-hydroxyacyl-[acyl-carrier-protein] dehydratase: PRSY57_0019100.
(16) trans-Dec-2-enoyl-[acp] => Decanoyl-[acp]. Decanoyl-[acp] + NAD+ <=> trans-Dec-2-enoyl-[acp] + NADH + H+ (R04961, EC 1.3.1.9). Catalysed by enoyl-[acyl-carrier protein] reductase I: PRSY57_0613800. Alternatively: Decanoyl-[acp] + NADP+ <=> trans-Dec-2-enoyl-[acp] + NADPH + H+ (R04962, EC 1.3.1.10). Catalysed by enoyl-[acyl-carrier protein] reductase I: PRSY57_0613800.
(17) Decanoyl-[acp] + Malonyl-[acyl-carrier protein] => 3-Oxododecanoyl-[acp]. Decanoyl-[acp] + Malonyl-[acyl-carrier protein] <=> 3-Oxododecanoyl-[acp] + CO2 + Acyl-carrier protein (R04963, EC 2.3.1.179). Catalysed by 3-oxoacyl-[acyl-carrier-protein] synthase II: PRSY57_0624700.
(18) 3-Oxododecanoyl-[acp] => (3R)-3-Hydroxydodecanoyl-[acyl-carrier protein]. (3R)-3-Hydroxydodecanoyl-[acyl-carrier protein] + NADP+ <=> 3-Oxododecanoyl-[acp] + NADPH + H+ (R04964, EC 1.1.1.100). Catalysed by 3-oxoacyl-[acyl-carrier protein] reductase: PRSY57_0920900.
(19) (3R)-3-Hydroxydodecanoyl-[acyl-carrier protein] => trans-Dodec-2-enoyl-[acp]. (3R)-3-Hydroxydodecanoyl-[acyl-carrier protein] <=> trans-Dodec-2-enoyl-[acp] + H2O (R04965, EC 4.2.1.59). Catalysed by 3-hydroxyacyl-[acyl-carrier-protein] dehydratase: PRSY57_0019100.
(20) trans-Dodec-2-enoyl-[acp] => Dodecanoyl-[acyl-carrier protein]. Dodecanoyl-[acyl-carrier protein] + NAD+ <=> trans-Dodec-2-enoyl-[acp] + NADH + H+ (R04724, EC 1.3.1.9). Catalysed by enoyl-[acyl-carrier protein] reductase I: PRSY57_0613800. Alternatively: Dodecanoyl-[acyl-carrier protein] + NADP+ <=> trans-Dodec-2-enoyl-[acp] + NADPH + H+ (R04725, EC 1.3.1.10). Catalysed by enoyl-[acyl-carrier protein] reductase I: PRSY57_0613800.
(21) Dodecanoyl-[acyl-carrier protein] + Malonyl-[acyl-carrier protein] => 3-Oxotetradecanoyl-[acp]. Dodecanoyl-[acyl-carrier protein] + Malonyl-[acyl-carrier protein] <=> 3-Oxotetradecanoyl-[acp] + CO2 + Acyl-carrier protein (R04726, EC 2.3.1.179). Catalysed by 3-oxoacyl-[acyl-carrier-protein] synthase II: PRSY57_0624700.
(22) 3-Oxotetradecanoyl-[acp] => (3R)-3-Hydroxytetradecanoyl-[acyl-carrier protein]. (3R)-3-Hydroxytetradecanoyl-[acyl-carrier protein] + NADP+ <=> 3-Oxotetradecanoyl-[acp] + NADPH + H+ (R04566, EC 1.1.1.100). Catalysed by 3-oxoacyl-[acyl-carrier protein] reductase: PRSY57_0920900.
(23) (3R)-3-Hydroxytetradecanoyl-[acyl-carrier protein] => trans-Tetradec-2-enoyl-[acp]. (3R)-3-Hydroxytetradecanoyl-[acyl-carrier protein] <=> trans-Tetradec-2-enoyl-[acp] + H2O (R04568, EC 4.2.1.59). Catalysed by 3-hydroxyacyl-[acyl-carrier-protein] dehydratase: PRSY57_0019100.
(24) trans-Tetradec-2-enoyl-[acp] => Tetradecanoyl-[acp]. Tetradecanoyl-[acp] + NAD+ <=> trans-Tetradec-2-enoyl-[acp] + NADH + H+ (R04966, EC 1.3.1.9). Catalysed by enoyl-[acyl-carrier protein] reductase I: PRSY57_0613800. Alternatively: Tetradecanoyl-[acp] + NADP+ <=> trans-Tetradec-2-enoyl-[acp] + NADPH + H+ (R04967, EC 1.3.1.10). Catalysed by enoyl-[acyl-carrier protein] reductase I: PRSY57_0613800.
(25) Tetradecanoyl-[acp] + Malonyl-[acyl-carrier protein] => 3-Oxohexadecanoyl-[acp]. Tetradecanoyl-[acp] + Malonyl-[acyl-carrier protein] <=> 3-Oxohexadecanoyl-[acp] + CO2 + Acyl-carrier protein (R04968, EC 2.3.1.179). Catalysed by 3-oxoacyl-[acyl-carrier-protein] synthase II: PRSY57_0624700.
(26) 3-Oxohexadecanoyl-[acp] => (3R)-3-Hydroxypalmitoyl-[acyl-carrier protein]. (3R)-3-Hydroxypalmitoyl-[acyl-carrier protein] + NADP+ <=> 3-Oxohexadecanoyl-[acp] + NADPH + H+ (R04543, EC 1.1.1.100). Catalysed by 3-oxoacyl-[acyl-carrier protein] reductase: PRSY57_0920900.
(27) (3R)-3-Hydroxypalmitoyl-[acyl-carrier protein] => trans-Hexadec-2-enoyl-[acp]. (3R)-3-Hydroxypalmitoyl-[acyl-carrier protein] <=> trans-Hexadec-2-enoyl-[acp] + H2O (R04544, EC 4.2.1.59). Catalysed by 3-hydroxyacyl-[acyl-carrier-protein] dehydratase: PRSY57_0019100.
(28) trans-Hexadec-2-enoyl-[acp] => Hexadecanoyl-[acp]. Hexadecanoyl-[acp] + NAD+ <=> trans-Hexadec-2-enoyl-[acp] + NADH + H+ (R04969, EC 1.3.1.9). Catalysed by enoyl-[acyl-carrier protein] reductase I: PRSY57_0613800. Alternatively: Hexadecanoyl-[acp] + NADP+ <=> trans-Hexadec-2-enoyl-[acp] + NADPH + H+ (R04970, EC 1.3.1.10). Catalysed by enoyl-[acyl-carrier protein] reductase I: PRSY57_0613800.

Fatty acid biosynthesis, initiation (module M00082, partly present)
(1) Acetyl-CoA => Malonyl-CoA. ATP + Acetyl-CoA + HCO3- <=> ADP + Orthophosphate + Malonyl-CoA (R00742, EC 6.4.1.2). Catalysed by acetyl-CoA carboxylase / biotin carboxylase 1: PRSY57_1468800.
(2) Malonyl-CoA => Malonyl-[acyl-carrier protein]. Malonyl-CoA + Acyl-carrier protein <=> CoA + Malonyl-[acyl-carrier protein] (R01626, EC 2.3.1.39). Catalysed by [acyl-carrier-protein] S-malonyltransferase: PRSY57_1311000.
(3) From the substrate of step 1: Acetyl-CoA => Acetyl-[acyl-carrier protein]. Reaction R01624. No gene is listed for this step.
(4) Acetyl-[acyl-carrier protein] + Malonyl-[acyl-carrier protein] => Acetoacetyl-[acp]. Reaction R04355 (PRSY57_0624700), as in step 1 of module M00083.

Further reactions
* 3-Oxohexanoyl-CoA <=> Butanoyl-CoA + Acetyl-CoA. Acetyl-CoA + Butanoyl-CoA <=> CoA + 3-Oxohexanoyl-CoA (R01177, EC 2.3.1.9). Catalysed by acetyl-CoA C-acetyltransferase: PRSY57_1450200.
* Acetoacetyl-CoA <=> Acetyl-CoA. 2 Acetyl-CoA <=> CoA + Acetoacetyl-CoA (R00238, EC 2.3.1.9). Catalysed by acetyl-CoA C-acetyltransferase: PRSY57_1450200.
* Hexadecanoic acid => Palmitoyl-CoA. ATP + Hexadecanoic acid + CoA <=> AMP + Palmitoyl-CoA + Diphosphate (R01280, EC 6.2.1.3). Catalysed by long-chain-fatty-acid---CoA ligase: PRSY57_0005000, PRSY57_0013500, PRSY57_0013700, PRSY57_0021800, PRSY57_0213900, PRSY57_0214200, PRSY57_0524200, PRSY57_1238000, PRSY57_1476900.
* Hexadecanoyl-[acp] => 3-Oxostearoyl-[acp]. Hexadecanoyl-[acp] + Malonyl-[acyl-carrier protein] <=> 3-Oxostearoyl-[acp] + Acyl-carrier protein + CO2 (R07762, EC 2.3.1.179). Catalysed by 3-oxoacyl-[acyl-carrier-protein] synthase II: PRSY57_0624700.
* 3-Oxostearoyl-[acp] => (3R)-3-Hydroxyoctadecanoyl-[acyl-carrier protein]. 3-Oxostearoyl-[acp] + NADPH + H+ <=> (3R)-3-Hydroxyoctadecanoyl-[acyl-carrier protein] + NADP+ (R07763, EC 1.1.1.100). Catalysed by 3-oxoacyl-[acyl-carrier protein] reductase: PRSY57_0920900.
* (3R)-3-Hydroxyoctadecanoyl-[acyl-carrier protein] => (2E)-Octadecenoyl-[acp]. (3R)-3-Hydroxyoctadecanoyl-[acyl-carrier protein] <=> (2E)-Octadecenoyl-[acp] + H2O (R07764, EC 2.3.1.-, 4.2.1.-). Catalysed by 3-hydroxyacyl-[acyl-carrier-protein] dehydratase: PRSY57_0019100.
* (2E)-Octadecenoyl-[acp] => Octadecanoyl-[acyl-carrier protein]. (2E)-Octadecenoyl-[acp] + NADH + H+ <=> Octadecanoyl-[acyl-carrier protein] + NAD+ (R07765, EC 1.3.1.9). Catalysed by enoyl-[acyl-carrier protein] reductase I: PRSY57_0613800.
* 3-Oxostearoyl-CoA => 3-Hydroxyoctadecanoyl-CoA. 3-Oxostearoyl-CoA + NADPH + H+ <=> 3-Hydroxyoctadecanoyl-CoA + NADP+ (R07759, EC 1.1.1.330). Catalysed by 17beta-estradiol 17-dehydrogenase / very-long-chain 3-oxoacyl-CoA reductase: PRSY57_0419200.
* 3-Hydroxyoctadecanoyl-CoA => (2E)-Octadecenoyl-CoA. 3-Hydroxyoctadecanoyl-CoA <=> (2E)-Octadecenoyl-CoA + H2O (R07760, EC 4.2.1.134). Catalysed by very-long-chain (3R)-3-hydroxyacyl-CoA dehydratase: PRSY57_0019600.
* (2E)-Octadecenoyl-CoA => Stearoyl-CoA. (2E)-Octadecenoyl-CoA + NADPH + H+ <=> Stearoyl-CoA + NADP+ (R07761, EC 1.3.1.93). Catalysed by very-long-chain enoyl-CoA reductase: PRSY57_1134300.
* Links Stearoyl-CoA and Oleoyl-CoA. Stearoyl-CoA + 2 Ferrocytochrome b5 + Oxygen + 2 H+ <=> Oleoyl-CoA + 2 Ferricytochrome b5 + 2 H2O (R02222, EC 1.14.19.1). Catalysed by stearoyl-CoA desaturase (Delta-9 desaturase): PRSY57_0510400.

Other genes on the map
* PRSY57_0604500: long chain polyunsaturated fatty acid elongation enzyme, putative [K10249; EC 2.3.1.199]

Modules complete in this genome
* beta-Oxidation, acyl-CoA synthesis (M00086)
* Fatty acid elongation in endoplasmic reticulum (M00415)
* Fatty acid biosynthesis, elongation (M00083)
